One subsystem of AGORA2 Enterococcus faecalis 5952, a genome-scale metabolic model of Enterococcus faecalis 5952, version 2.01: 3 reactions and 2 genes.

reaction | equation | compartment | EC | gene rule | PMID
Phosphoglycolate Phosphatase | 2-phosphonatoglycolate(3-) + Water -> glycolate + hydrogenphosphate | cytosol | 3.1.3.18 | UMY_RS07815 | -
tartronate semialdehyde reductase irreversible | 2-Hydroxy-3-oxopropanoate + proton + Nicotinamide adenine dinucleotide - reduced -> D-glycerate + Nicotinamide adenine dinucleotide | cytosol | - | UMY_RS07660 | -
tartronate semialdehyde reductase, NADP | 2-Hydroxy-3-oxopropanoate + proton + Nicotinamide adenine dinucleotide phosphate - reduced <-> D-glycerate + Nicotinamide adenine dinucleotide phosphate | cytosol | 1.1.1.60 | UMY_RS07660 | -

Genes: UMY_RS07815, UMY_RS07660

Subsystem: Glyoxylate and dicarboxylate metabolism